Carbon metabolism - Campylobacter jejuni subsp. jejuni R14
KEGG pathway cjer01200
Organism: Campylobacter jejuni subsp. jejuni R14 (Prokaryotes > Bacteria > Campylobacterota > Campylobacter)
The steps and any description are KEGG's general ones. This genome's genes are matched to them by orthology.
Class: Pathway map

[Glycolysis, core module involving three-carbon compounds (module M00002, complete in this genome)]
Step 1: Glycerone phosphate <=> D-Glyceraldehyde 3-phosphate. D-Glyceraldehyde 3-phosphate <=> Glycerone phosphate (R01015, EC 5.3.1.1). Catalysed by triosephosphate isomerase (TIM): tpiA (H730_07960).
Step 2: D-Glyceraldehyde 3-phosphate <=> 3-Phospho-D-glyceroyl phosphate. D-Glyceraldehyde 3-phosphate + Orthophosphate + NAD+ <=> 3-Phospho-D-glyceroyl phosphate + NADH + H+ (R01061, EC 1.2.1.12). Catalysed by glyceraldehyde 3-phosphate dehydrogenase (phosphorylating): H730_07970.
Step 3: 3-Phospho-D-glyceroyl phosphate <=> 3-Phospho-D-glycerate. ATP + 3-Phospho-D-glycerate <=> ADP + 3-Phospho-D-glyceroyl phosphate (R01512, EC 2.7.2.3). Catalysed by phosphoglycerate kinase: pgk (H730_07965).
Step 4: 3-Phospho-D-glycerate <=> 2-Phospho-D-glycerate. 2-Phospho-D-glycerate <=> 3-Phospho-D-glycerate (R01518, EC 5.4.2.12). Catalysed by 2,3-bisphosphoglycerate-independent phosphoglycerate mutase: H730_02745.
Step 5: 2-Phospho-D-glycerate <=> Phosphoenolpyruvate. 2-Phospho-D-glycerate <=> Phosphoenolpyruvate + H2O (R00658, EC 4.2.1.11). Catalysed by enolase 1/2/3: eno (H730_09680).
Step 6: Phosphoenolpyruvate => Pyruvate. ATP + Pyruvate <=> ADP + Phosphoenolpyruvate (R00200, EC 2.7.1.40). Catalysed by pyruvate kinase: H730_02525.

[Pentose phosphate pathway, non-oxidative phase, fructose-6P => ribose-5P (module M00007, complete in this genome)]
Step 1: D-Fructose 6-phosphate + D-Glyceraldehyde 3-phosphate <=> D-Erythrose 4-phosphate + D-Xylulose 5-phosphate (R01067, EC 2.2.1.1). Catalysed by transketolase: H730_09550.
Step 2: D-Erythrose 4-phosphate + D-Fructose 6-phosphate <=> Sedoheptulose 7-phosphate + D-Glyceraldehyde 3-phosphate. Sedoheptulose 7-phosphate + D-Glyceraldehyde 3-phosphate <=> D-Erythrose 4-phosphate + D-Fructose 6-phosphate (R08575, EC 2.2.1.2). Catalysed by transaldolase: H730_01695.
Step 3: Sedoheptulose 7-phosphate + D-Glyceraldehyde 3-phosphate <=> D-Ribose 5-phosphate + D-Xylulose 5-phosphate (R01641, EC 2.2.1.1). Catalysed by transketolase: H730_09550.
Step 4: D-Xylulose 5-phosphate <=> D-Ribulose 5-phosphate. D-Ribulose 5-phosphate <=> D-Xylulose 5-phosphate (R01529, EC 5.1.3.1). Catalysed by ribulose-phosphate 3-epimerase: H730_02835.
Step 5: D-Ribulose 5-phosphate <=> D-Ribose 5-phosphate. D-Ribose 5-phosphate <=> D-Ribulose 5-phosphate (R01056, EC 5.3.1.6). Catalysed by ribose 5-phosphate isomerase B: H730_05500.

[Serine biosynthesis, glycerate-3P => serine (module M00020, complete in this genome)]
Step 1: 3-Phospho-D-glycerate => 3-Phosphonooxypyruvate. 3-Phospho-D-glycerate + NAD+ <=> 3-Phosphonooxypyruvate + NADH + H+ (R01513, EC 1.1.1.95). Catalysed by D-3-phosphoglycerate dehydrogenase / 2-oxoglutarate reductase: H730_05335.
Step 2: 3-Phosphonooxypyruvate => O-Phospho-L-serine. O-Phospho-L-serine + 2-Oxoglutarate <=> 3-Phosphonooxypyruvate + L-Glutamate (R04173, EC 2.6.1.52). Catalysed by phosphoserine aminotransferase: H730_02180.
Step 3: O-Phospho-L-serine => L-Serine. O-Phospho-L-serine + H2O <=> L-Serine + Orthophosphate (R00582, EC 3.1.3.3). Catalysed by phosphoserine phosphatase: H730_01700.

[Citrate cycle, first carbon oxidation, oxaloacetate => 2-oxoglutarate (module M00010, complete in this genome)]
Step 1: Oxaloacetate + Acetyl-CoA <=> Citrate. Citrate + CoA <=> Acetyl-CoA + H2O + Oxaloacetate (R00351, EC 2.3.3.1). Catalysed by citrate synthase: H730_09715.
Step 2: Citrate => Isocitrate. Citrate <=> cis-Aconitate + H2O (R01325, EC 4.2.1.3). Catalysed by aconitate hydratase 2 / 2-methylisocitrate dehydratase: H730_05055. Then: Isocitrate <=> cis-Aconitate + H2O (R01900, EC 4.2.1.3). Catalysed by aconitate hydratase 2 / 2-methylisocitrate dehydratase: H730_05055. Alternatively: Citrate <=> Isocitrate (R01324, EC 4.2.1.3). Catalysed by aconitate hydratase 2 / 2-methylisocitrate dehydratase: H730_05055.
Step 3: Isocitrate => 2-Oxoglutarate. Isocitrate + NADP+ <=> Oxalosuccinate + NADPH + H+ (R01899, EC 1.1.1.42). Catalysed by isocitrate dehydrogenase: H730_03530. Then: Oxalosuccinate <=> 2-Oxoglutarate + CO2 (R00268, EC 1.1.1.42). Catalysed by isocitrate dehydrogenase: H730_03530. Alternatively: Isocitrate + NADP+ <=> 2-Oxoglutarate + CO2 + NADPH + H+ (R00267, EC 1.1.1.42). Catalysed by isocitrate dehydrogenase: H730_03530.

[Cysteine biosynthesis, serine => cysteine (module M00021, complete in this genome)]
Step 1: L-Serine => O-Acetyl-L-serine. L-Serine + Acetyl-CoA <=> O-Acetyl-L-serine + CoA (R00586, EC 2.3.1.30). Catalysed by serine O-acetyltransferase: H730_04680.
Step 2: O-Acetyl-L-serine + Hydrogen sulfide => L-Cysteine. O-Acetyl-L-serine + Hydrogen sulfide <=> L-Cysteine + Acetate (R00897, EC 2.5.1.47). Catalysed by cysteine synthase: H730_05435.

[Phosphate acetyltransferase-acetate kinase pathway, acetyl-CoA => acetate (module M00579, complete in this genome)]
Step 1: Acetyl-CoA <=> Acetyl phosphate. Acetyl-CoA + Orthophosphate <=> CoA + Acetyl phosphate (R00230, EC 2.3.1.8). Catalysed by phosphate acetyltransferase: H730_04350.
Step 2: Acetyl phosphate <=> Acetate. ATP + Acetate <=> ADP + Acetyl phosphate (R00315, EC 2.7.2.1). Catalysed by acetate kinase: H730_04355.

[Reductive pentose phosphate cycle (Calvin cycle) (module M00165, partly present)]
Step 1: CO2 + D-Ribulose 1,5-bisphosphate => 3-Phospho-D-glycerate. Reaction R00024. No gene is listed for this step.
Step 2: 3-Phospho-D-glycerate <=> 3-Phospho-D-glyceroyl phosphate. Reaction R01512 (pgk), as in step 3 of module M00002.
Step 3: 3-Phospho-D-glyceroyl phosphate <=> D-Glyceraldehyde 3-phosphate. Reaction R01061 (H730_07970), as in step 2 of module M00002.
Step 4: D-Glyceraldehyde 3-phosphate <=> Glycerone phosphate. Reaction R01015 (tpiA), as in step 1 of module M00002.
Step 5: D-Glyceraldehyde 3-phosphate + Glycerone phosphate <=> D-Fructose 1,6-bisphosphate. D-Fructose 1,6-bisphosphate <=> Glycerone phosphate + D-Glyceraldehyde 3-phosphate (R01068, EC 4.1.2.13). Catalysed by fructose-bisphosphate aldolase, class II: H730_03860.
Step 6: D-Fructose 1,6-bisphosphate => D-Fructose 6-phosphate. D-Fructose 1,6-bisphosphate + H2O <=> D-Fructose 6-phosphate + Orthophosphate (R00762, EC 3.1.3.11). Catalysed by fructose-1,6-bisphosphatase I: H730_05080.
Step 7: D-Fructose 6-phosphate + D-Glyceraldehyde 3-phosphate <=> D-Erythrose 4-phosphate + D-Xylulose 5-phosphate. Reaction R01067 (H730_09550), as in step 1 of module M00007.
Step 8: D-Erythrose 4-phosphate + Glycerone phosphate => Sedoheptulose 1,7-bisphosphate. Sedoheptulose 1,7-bisphosphate <=> Glycerone phosphate + D-Erythrose 4-phosphate (R01829, EC 4.1.2.13). Catalysed by fructose-bisphosphate aldolase, class II: H730_03860.
Step 9: From the product of step 7: D-Erythrose 4-phosphate + D-Fructose 6-phosphate <=> Sedoheptulose 7-phosphate + D-Glyceraldehyde 3-phosphate. Reaction R08575 (H730_01695), as in step 2 of module M00007.
Step 10: From the product of step 8: Sedoheptulose 1,7-bisphosphate => Sedoheptulose 7-phosphate. Reaction R01845. No gene is listed for this step.
Step 11: Sedoheptulose 7-phosphate + D-Glyceraldehyde 3-phosphate <=> D-Ribose 5-phosphate + D-Xylulose 5-phosphate. Reaction R01641 (H730_09550), as in step 3 of module M00007.
Step 12: D-Ribose 5-phosphate <=> D-Ribulose 5-phosphate. Reaction R01056 (H730_05500), as in step 5 of module M00007.
Step 13: From the product of step 11: D-Xylulose 5-phosphate <=> D-Ribulose 5-phosphate. Reaction R01529 (H730_02835), as in step 4 of module M00007.
Step 14: D-Ribulose 5-phosphate => D-Ribulose 1,5-bisphosphate. Reaction R01523. No gene is listed for this step.

[Citrate cycle (TCA cycle, Krebs cycle) (module M00009, partly present)]
Step 1: Acetyl-CoA + Oxaloacetate <=> Citrate. Reaction R00351 (H730_09715), as in step 1 of module M00010.
Step 2: Citrate => Isocitrate. Reaction R01325 (H730_05055), as in step 2 of module M00010. Then: Reaction R01900 (H730_05055), as in step 2 of module M00010. Alternatively: Reaction R01324 (H730_05055), as in step 2 of module M00010.
Step 3: Isocitrate => 2-Oxoglutarate. Reaction R01899 (H730_03530), as in step 3 of module M00010. Then: Reaction R00268 (H730_03530), as in step 3 of module M00010. Alternatively: Reaction R00267 (H730_03530), as in step 3 of module M00010.
Step 4: 2-Oxoglutarate + Enzyme N6-(lipoyl)lysine => [Dihydrolipoyllysine-residue succinyltransferase] S-succinyldihydrolipoyllysine. Reaction R00621 then R03316 or R01700. No gene is listed for this step.
Step 5: [Dihydrolipoyllysine-residue succinyltransferase] S-succinyldihydrolipoyllysine => Succinyl-CoA + Enzyme N6-(dihydrolipoyl)lysine. Reaction R02570. No gene is listed for this step.
Step 6: Enzyme N6-(dihydrolipoyl)lysine => Enzyme N6-(lipoyl)lysine. Reaction R07618. No gene is listed for this step.
  Alternative to steps 4-5: 2-Oxoglutarate <=> Succinyl-CoA. 2 Reduced ferredoxin + Succinyl-CoA + CO2 + 2 H+ <=> 2 Oxidized ferredoxin + 2-Oxoglutarate + CoA (R01197, EC 1.2.7.11, 1.2.7.3). Catalysed by 2-oxoglutarate/2-oxoacid ferredoxin oxidoreductase subunit alpha: oorA (H730_03555); 2-oxoglutarate/2-oxoacid ferredoxin oxidoreductase subunit beta: oorB (H730_03560); 2-oxoglutarate ferredoxin oxidoreductase subunit delta: oorD (H730_03550); 2-oxoglutarate ferredoxin oxidoreductase subunit gamma: oorC (H730_03565).
Step 7: Succinyl-CoA <=> Succinate. ATP + Succinate + CoA <=> ADP + Orthophosphate + Succinyl-CoA (R00405, EC 6.2.1.5). Catalysed by succinyl-CoA synthetase alpha subunit: H730_03545; succinyl-CoA synthetase beta subunit: sucC (H730_03540).
Step 8: Succinate <=> Fumarate. Quinone + Succinate <=> Hydroquinone + Fumarate (R02164, EC 1.3.5.1). Catalysed by succinate dehydrogenase iron-sulfur subunit: H730_02765; succinate dehydrogenase cytochrome b subunit: H730_02770.
Step 9: Fumarate <=> (S)-Malate. (S)-Malate <=> Fumarate + H2O (R01082, EC 4.2.1.2). Catalysed by fumarate hydratase, class II: fumC (H730_07785).
Step 10: (S)-Malate => Oxaloacetate. (S)-Malate + NAD+ <=> Oxaloacetate + NADH + H+ (R00342, EC 1.1.1.37). Catalysed by malate dehydrogenase: H730_03535. Alternatively: (S)-Malate + Quinone <=> Oxaloacetate + Hydroquinone (R00361, EC 1.1.5.4). Catalysed by malate dehydrogenase (quinone): H730_02530.

[Reductive citrate cycle (Arnon-Buchanan cycle) (module M00173, partly present)]
Step 1: Acetyl-CoA <=> Pyruvate. 2 Reduced ferredoxin + Acetyl-CoA + CO2 + 2 H+ <=> 2 Oxidized ferredoxin + Pyruvate + CoA (R01196, EC 1.2.7.1, 1.2.7.11). Catalysed by 2-oxoglutarate/2-oxoacid ferredoxin oxidoreductase subunit alpha: oorA; 2-oxoglutarate/2-oxoacid ferredoxin oxidoreductase subunit beta: oorB; pyruvate-ferredoxin/flavodoxin oxidoreductase: H730_08675. Alternatively: Pyruvate + CoA + Oxidized flavodoxin <=> Acetyl-CoA + CO2 + Reduced flavodoxin (R10866, EC 1.2.8.1). Catalysed by pyruvate-ferredoxin/flavodoxin oxidoreductase: H730_08675.
Step 2: Pyruvate => Phosphoenolpyruvate. Reaction R00199 or R00206. No gene is listed for this step.
Step 3: Phosphoenolpyruvate => Oxaloacetate. Reaction R00345. No gene is listed for this step.
  Alternative to steps 2-3: Pyruvate => Oxaloacetate. ATP + Pyruvate + HCO3- <=> ADP + Orthophosphate + Oxaloacetate (R00344, EC 6.4.1.1). Catalysed by pyruvate carboxylase subunit A: H730_06155; pyruvate carboxylase subunit B: H730_05540.
Step 4: Oxaloacetate <=> (S)-Malate. Reaction R00342 (H730_03535), as in step 10 of module M00009.
Step 5: (S)-Malate <=> Fumarate. Reaction R01082 (fumC), as in step 9 of module M00009.
Step 6: Fumarate <=> Succinate. Reaction R02164 (H730_02765, H730_02770), as in step 8 of module M00009.
Step 7: Succinate <=> Succinyl-CoA. Reaction R00405 (H730_03545, sucC), as in step 7 of module M00009.
Step 8: Succinyl-CoA <=> 2-Oxoglutarate. Reaction R01197 (oorA, oorB, oorD, oorC), as in the alternative to steps 4-5 of module M00009.
Step 9: 2-Oxoglutarate <=> Isocitrate. Reaction R00267 (H730_03530), as in step 3 of module M00010.
Step 10: Isocitrate => cis-Aconitate. Reaction R01900 (H730_05055), as in step 2 of module M00010.
Step 11: cis-Aconitate => Citrate. Reaction R01325 (H730_05055), as in step 2 of module M00010.
Step 12: Citrate => (3S)-Citryl-CoA. Reaction R01322. No gene is listed for this step.
Step 13: (3S)-Citryl-CoA => Oxaloacetate + Acetyl-CoA. Reaction R00354. No gene is listed for this step.

[Further reactions]
  Acetyl-CoA => Malonyl-CoA. ATP + Acetyl-CoA + HCO3- <=> ADP + Orthophosphate + Malonyl-CoA (R00742, EC 6.4.1.2). Catalysed by acetyl-CoA carboxylase, biotin carboxylase subunit: H730_07400; acetyl-CoA carboxylase carboxyl transferase subunit alpha: H730_02790; acetyl-CoA carboxylase carboxyl transferase subunit beta: H730_00660; acetyl-CoA carboxylase biotin carboxyl carrier protein: H730_07405.
  alpha-D-Glucose 6-phosphate <=> D-Fructose 6-phosphate (R13199, EC 5.3.1.9). Catalysed by glucose-6-phosphate isomerase: H730_08965.
  Hydrogen peroxide => Oxygen. 2 Hydrogen peroxide <=> Oxygen + 2 H2O (R00009, EC 1.11.1.6). Catalysed by catalase: H730_07885.
  Glycine => L-Serine. 5,10-Methylenetetrahydrofolate + Glycine + H2O <=> Tetrahydrofolate + L-Serine (R00945, EC 2.1.2.1). Catalysed by glycine hydroxymethyltransferase: H730_02575.
  Acetate => Acetyl-CoA. ATP + Acetate + CoA <=> AMP + Diphosphate + Acetyl-CoA (R00235, EC 6.2.1.1). Catalysed by acetyl-CoA synthetase: H730_08975.
  10-Formyltetrahydrofolate => 5,10-Methenyltetrahydrofolate. 5,10-Methenyltetrahydrofolate + H2O <=> 10-Formyltetrahydrofolate + H+ (R01655, EC 3.5.4.9). Catalysed by methylenetetrahydrofolate dehydrogenase (NADP+) / methenyltetrahydrofolate cyclohydrolase: H730_05155.
  5,10-Methenyltetrahydrofolate => 5,10-Methylenetetrahydrofolate. 5,10-Methylenetetrahydrofolate + NADP+ <=> 5,10-Methenyltetrahydrofolate + NADPH (R01220, EC 1.5.1.5). Catalysed by methylenetetrahydrofolate dehydrogenase (NADP+) / methenyltetrahydrofolate cyclohydrolase: H730_05155.
  5,10-Methylenetetrahydrofolate => 5-Methyltetrahydrofolate. 5-Methyltetrahydrofolate + NAD+ <=> 5,10-Methylenetetrahydrofolate + NADH + H+ (R07168, EC 1.5.1.54). Catalysed by methylenetetrahydrofolate reductase (NADH): H730_06960.
  Oxaloacetate => Phosphoenolpyruvate. ATP + Oxaloacetate <=> ADP + Phosphoenolpyruvate + CO2 (R00341, EC 4.1.1.49). Catalysed by phosphoenolpyruvate carboxykinase (ATP): H730_05535.
  (S)-Malate <=> Pyruvate + CO2. (S)-Malate + NADP+ <=> Pyruvate + CO2 + NADPH + H+ (R00216, EC 1.1.1.40). Catalysed by malate dehydrogenase (oxaloacetate-decarboxylating)(NADP+): H730_07385.
  D-Ribose 5-phosphate <=> 5-Phospho-alpha-D-ribose 1-diphosphate. ATP + D-Ribose 5-phosphate <=> AMP + 5-Phospho-alpha-D-ribose 1-diphosphate (R01049, EC 2.7.6.1). Catalysed by ribose-phosphate pyrophosphokinase: H730_05465.
  (Z)-But-2-ene-1,2,3-tricarboxylate <=> (2S,3R)-3-Hydroxybutane-1,2,3-tricarboxylate. (2S,3R)-3-Hydroxybutane-1,2,3-tricarboxylate <=> (Z)-But-2-ene-1,2,3-tricarboxylate + H2O (R04425, EC 4.2.1.99). Catalysed by aconitate hydratase 2 / 2-methylisocitrate dehydratase: H730_05055.
  alpha-D-Glucose 6-phosphate <=> beta-D-Fructose 6-phosphate (R02740, EC 5.3.1.9). Catalysed by glucose-6-phosphate isomerase: H730_08965.
  L-Serine => Ammonia + Pyruvate. L-Serine <=> Pyruvate + Ammonia (R00220, EC 4.3.1.17, 4.3.1.19). Catalysed by L-serine dehydratase: H730_09440; threonine dehydratase: H730_05020.
  Formate => CO2. Formate + NAD+ <=> H+ + CO2 + NADH (R00519, EC 1.17.1.9). Catalysed by formate dehydrogenase major subunit: H730_08845, H730_08850; formate dehydrogenase iron-sulfur subunit: H730_08840; formate dehydrogenase subunit gamma: H730_08835.

[Modules complete in this genome]
  Serine biosynthesis, glycerate-3P => serine (M00020)
  Cysteine biosynthesis, serine => cysteine (M00021)
  Citrate cycle, first carbon oxidation, oxaloacetate => 2-oxoglutarate (M00010)
  Glycolysis, core module involving three-carbon compounds (M00002)
  PRPP biosynthesis, ribose-5P => PRPP (M00005)
  Pentose phosphate pathway, non-oxidative phase, fructose-6P => ribose-5P (M00007)
  Phosphate acetyltransferase-acetate kinase pathway, acetyl-CoA => acetate (M00579)
  Pyruvate oxidation, pyruvate => acetyl-CoA (M00307)
